Path2Models BMID000000142504: Phenylalanine metabolism
Organism: Enterococcus faecalis str. Symbioflor 1
2 reactions and 3 genes.
The model assigns no subsystems; reactions are grouped by the KEGG pathway of their KEGG reaction, so a group may be only a fragment of its pathway. Arrows are two-way because the pipeline did not curate directions.

1. acetaldehyde:NAD+ oxidoreductase (CoA-acetylating) (MNXR353_i), EC 1.2.1.10
   H(+) + NADH(2-) + acetyl-CoA(4-) <-> CoA + acetaldehyde + NAD(+)  (intracellular)
   Genes: EFS1_0725
   KEGG R00228

2. 2-phenylacetamide amidohydrolase (MNXR706_i), EC 3.5.1.4
   H(+) + H2O + 2-phenylacetamide <-> H(+) + NH4(+) + phenylacetate  (intracellular)
   Genes: EFS1_0582 or EFS1_2418
   KEGG R02540